Cardiolipin Biosynthesis CL(12:0/a-21:0/i-21:0/23:0) (SMP0192608)

Organism: Homo sapiens
Category: Metabolite Pathway / Metabolic

Summary
Cardiolipin (CL) is an important component of the inner mitochondrial membrane where it constitutes about 20% of the total lipid composition. It is essential for the optimal function of numerous enzymes that are involved in mitochondrial energy metabolism (Wikipedia). Cardiolipin biosynthesis occurs mainly in the mitochondria, but there also exists an alternative synthesis route for CDP-diacylglycerol that takes place in the endoplasmic reticulum. This second route may supplement this pathway. All membrane-localized enzymes are coloured dark green in the image. First, dihydroxyacetone phosphate (or glycerone phosphate) from glycolysis is used by the cytosolic enzyme glycerol-3-phosphate dehydrogenase [NAD(+)] to synthesize sn-glycerol 3-phosphate. Second, the mitochondrial outer membrane enzyme glycerol-3-phosphate acyltransferase esterifies an acyl-group to the sn-1 position of sn-glycerol 3-phosphate to form 1-acyl-sn-glycerol 3-phosphate (lysophosphatidic acid or LPA). Third, the enzyme 1-acyl-sn-glycerol-3-phosphate acyltransferase converts LPA into phosphatidic acid (PA or 1,2-diacyl-sn-glycerol 3-phosphate) by esterifying an acyl-group to the sn-2 position of the glycerol backbone. PA is then transferred to the inner mitochondrial membrane to continue cardiolipin synthesis. Fourth, magnesium-dependent phosphatidate cytidylyltransferase catalyzes the conversion of PA into CDP-diacylglycerol. Fifth, CDP-diacylglycerol--glycerol-3-phosphate 3-phosphatidyltransferase synthesizes phosphatidylglycerophosphate (PGP). Sixth, phosphatidylglycerophosphatase and protein-tyrosine phosphatase dephosphorylates PGP to form phosphatidylglycerol (PG). Last, cardiolipin synthase catalyzes the synthesis of cardiolipin by transferring a phosphatidyl group from a second CDP-diacylglycerol to PG. It requires a divalent metal cation cofactor.

References
PMID 16678169, PMID 21173190, PMID 22409430, PMID 16460752, PMID 24549054, PMID 7772607, PMID 14702039, PMID 17974005